2,5-xylenol and 3,5-xylenol degradation in an organism or community that the file does not name
Subsystem of MAGs_co_9042 (ParkinsonLab/ChickenGIT_modeling), a genome-scale metabolic model of an organism or community that the file does not name. It holds 10 reactions and 3 genes.

- H2O + NADP + p-Hydroxybenzaldehyde ⇌ 2 H+ + NADPH + 4-Hydroxybenzoate in the cytosol. 4-Hydroxybenzaldehyde:NADP+ oxidoreductase (EC 1.2.1.7), encoded by MAGs_co_9042_fna3_25036_23774.
- H2O + NADP + Benzaldehyde ⇌ 2 H+ + NADPH + Benzoate in the cytosol. benzaldehyde:NADP+ oxidoreductase (EC 1.2.1.7), encoded by MAGs_co_9042_fna3_25036_23774.
- NAD + 2-phenylethanol ⇌ H+ + NADH + alpha-Tolualdehyde in the cytosol. Phenylethylalcohol:NAD+ oxidoreductase (EC 1.1.1.1), encoded by MAGs_co_9042_fna4_63018_61900.
- NAD + Tyrosol ⇌ H+ + NADH + 4-Hydroxyphenylacetaldehyde in the cytosol. 4-Hydroxyphenylethanol:NAD+ oxidoreductase (EC 1.1.1.1), encoded by MAGs_co_9042_fna4_63018_61900.
- H2O + NADP + p-Tolualdehyde ⇌ 2 H+ + NADPH + Toluate in the cytosol. p-Methylbenzaldehyde:NADP+ oxidoreductase (EC 1.2.1.7), encoded by MAGs_co_9042_fna3_25036_23774 or MAGs_co_9042_fna4_60698_59271.
- H2O + NAD + p-Tolualdehyde ⇌ 2 H+ + NADH + Toluate in the cytosol. Benzaldehyde dehydrogenase (EC 1.2.1.7), encoded by MAGs_co_9042_fna3_25036_23774.
- H2O + NADP + o-Tolualdehyde ⇌ 2 H+ + NADPH + o-Toluate in the cytosol. rxn03934 (EC 1.2.1.7), encoded by MAGs_co_9042_fna3_25036_23774 or MAGs_co_9042_fna4_60698_59271.
- H2O + NADP + m-Tolualdehyde ⇌ 2 H+ + NADPH + m-toluate in the cytosol. rxn03935 (EC 1.2.1.7), encoded by MAGs_co_9042_fna3_25036_23774 or MAGs_co_9042_fna4_60698_59271.
- H2O + NAD + m-Tolualdehyde ⇌ 2 H+ + NADH + m-toluate in the cytosol. Benzaldehyde dehydrogenase (EC 1.2.1.7), encoded by MAGs_co_9042_fna3_25036_23774.
- H2O + NADP + 3-Hydroxybenzaldehyde ⇌ 2 H+ + NADPH + 3-Hydroxybenzoate in the cytosol. 3-hydroxybenzaldehyde:NADP+ oxidoreductase (EC 1.2.1.7), encoded by MAGs_co_9042_fna3_25036_23774.